Unassigned in Variovorax paradoxus B4
Subsystem of AGORA2 Variovorax paradoxus B4, a genome-scale metabolic model of Variovorax paradoxus B4, version 2.01. It holds 5 reactions and 4 genes.

reaction | equation | compartment | EC | gene rule | PMID
r0318i: Propanoate:CoA ligase (AMP-forming) irreversible | ATP + H+ + Propionate => Propinol adenylate + Diphosphate | cytosol | - | VAPA_RS31210 or VAPA_RS14905 | -
r0220: Propinol Adenylate:Coa Ligase (AMP-Forming) Ec:6.2.1.17 Ec:6.2.1.1 | Propinol adenylate + CoA <=> AMP + H+ + Propanoyl-CoA | cytosol | 6.2.1.17 | VAPA_RS14905 or VAPA_RS31210 | -
r0339: ATP:(R)-Glycerate 3-Phosphotransferase Ec:2.7.1.31 | ATP + D-glycerate => 3-Phospho-D-glycerate + ADP + H+ | cytosol | 2.7.1.31 | VAPA_RS19970 | -
r0422: Isocitrate:NADP+ Oxidoreductase (Decarboxylating) Ec:1.1.1.42 | Isocitrate + NADP+ <=> oxalatosuccinate(3-) + H+ + NADPH | cytosol | 1.1.1.42 | VAPA_RS14285 | -
r0082: Oxalosuccinate:NADP+ Oxidoreductase (Decarboxylating) Ec:1.1.1.42 | oxalatosuccinate(3-) + H+ => 2-Oxoglutarate + CO2 | cytosol | 1.1.1.42 | VAPA_RS14285 | -

Genes: VAPA_RS14285, VAPA_RS14905, VAPA_RS31210, VAPA_RS19970